Cardiolipin Biosynthesis CL(10:0/17:0/a-17:0/25:0) (SMP0178495)

Organism: Homo sapiens
Category: Metabolic

Summary
Cardiolipin (CL) is an important component of the inner mitochondrial membrane where it constitutes about 20% of the total lipid composition. It is essential for the optimal function of numerous enzymes that are involved in mitochondrial energy metabolism (Wikipedia). Cardiolipin biosynthesis occurs mainly in the mitochondria, but there also exists an alternative synthesis route for CDP-diacylglycerol that takes place in the endoplasmic reticulum. This second route may supplement this pathway. All membrane-localized enzymes are coloured dark green in the image. First, dihydroxyacetone phosphate (or glycerone phosphate) from glycolysis is used by the cytosolic enzyme glycerol-3-phosphate dehydrogenase [NAD(+)] to synthesize sn-glycerol 3-phosphate. Second, the mitochondrial outer membrane enzyme glycerol-3-phosphate acyltransferase esterifies an acyl-group to the sn-1 position of sn-glycerol 3-phosphate to form 1-acyl-sn-glycerol 3-phosphate (lysophosphatidic acid or LPA). Third, the enzyme 1-acyl-sn-glycerol-3-phosphate acyltransferase converts LPA into phosphatidic acid (PA or 1,2-diacyl-sn-glycerol 3-phosphate) by esterifying an acyl-group to the sn-2 position of the glycerol backbone. PA is then transferred to the inner mitochondrial membrane to continue cardiolipin synthesis. Fourth, magnesium-dependent phosphatidate cytidylyltransferase catalyzes the conversion of PA into CDP-diacylglycerol. Fifth, CDP-diacylglycerol--glycerol-3-phosphate 3-phosphatidyltransferase synthesizes phosphatidylglycerophosphate (PGP). Sixth, phosphatidylglycerophosphatase and protein-tyrosine phosphatase dephosphorylates PGP to form phosphatidylglycerol (PG). Last, cardiolipin synthase catalyzes the synthesis of cardiolipin by transferring a phosphatidyl group from a second CDP-diacylglycerol to PG. It requires a divalent metal cation cofactor.

References
PMID 16678169, PMID 21173190, PMID 22409430, PMID 16460752, PMID 24549054, PMID 7772607, PMID 14702039, PMID 17974005